# Quorum sensing - Geobacter sp. SVR
KEGG pathway gev02024
Organism: Geobacter sp. SVR (Prokaryotes > Bacteria > Thermodesulfobacteriota > Geobacter)
Derived from the reference map by orthology, which does not show that the pathway is active here.
Class: Cellular Processes > Cellular community - prokaryotes

## Genes
* hfq (GSVR_36710): (GenBank) RNA-binding protein Hfq [K03666]
* trpE (GSVR_29220): (GenBank) anthranilate synthase component I [K01657; EC 4.1.3.27]
* trpG (GSVR_29230): (GenBank) glutamine amidotransferase [K01658; EC 4.1.3.27]
* aroF (GSVR_27950): (GenBank) phospho-2-dehydro-3-deoxyheptonate aldolase [K01626; EC 2.5.1.54]
* GSVR_09170: transcriptional regulator [K07715]
* kdpE (GSVR_07850): (GenBank) DNA-binding response regulator [K07667]
* GSVR_15500: ABC transporter substrate-binding protein [K02055]
* GSVR_15470: hypothetical protein [K02053]
* GSVR_15480: ABC transporter permease [K02053]
* GSVR_15460: Fe3+/spermidine/putrescine ABC transporter ATP-binding protein [K02052]
* GSVR_11480: branched-chain amino acid ABC transporter substrate-binding protein [K01999]
* livK-1 (GSVR_23030): (GenBank) branched-chain amino acid ABC transporter substrate-binding protein [K01999]
* livK-2 (GSVR_23040): (GenBank) branched-chain amino acid ABC transporter substrate-binding protein [K01999]
* GSVR_40950: ABC transporter permease [K01999]
* GSVR_11460: branched-chain amino acid ABC transporter permease [K01997]
* livH (GSVR_23020): (GenBank) branched-chain amino acid ABC transporter permease [K01997]
* GSVR_40940: branched-chain amino acid ABC transporter permease [K01997]
* GSVR_11450: branched-chain amino acid ABC transporter permease [K01998]
* livM (GSVR_23010): (GenBank) branched-chain amino acid ABC transporter permease [K01998]
* GSVR_40930: branched-chain amino acid ABC transporter permease [K01998]
* GSVR_11440: ABC transporter ATP-binding protein [K01995]
* livG (GSVR_23000): (GenBank) ABC transporter ATP-binding protein [K01995]
* GSVR_40970: ABC transporter ATP-binding protein [K01995]
* GSVR_11430: ABC transporter ATP-binding protein [K01996]
* livF (GSVR_22990): (GenBank) ABC transporter ATP-binding protein [K01996]
* GSVR_40960: ABC transporter ATP-binding protein [K01996]
* GSVR_31100: AMP-binding protein [K01897; EC 6.2.1.3]
* ribD (GSVR_20270): (GenBank) riboflavin biosynthesis protein RibD [K11752; EC 3.5.4.26, 1.1.1.193]
* GSVR_05560: membrane protein [K09936]
* GSVR_03370: RND transporter [K18139]
* GSVR_08350: adeC/adeK/oprM family multidrug efflux complex outer membrane factor [K18139]
* GSVR_12060: RND transporter [K18139]
* GSVR_24820: outer membrane efflux protein [K18139]
* GSVR_18110: peptide-binding protein [K02035]
* GSVR_25740: peptide ABC transporter permease [K02033]
* GSVR_25720: peptide ABC transporter permease [K02034]
* GSVR_20880: dipeptide/oligopeptide/nickel ABC transporter ATP-binding protein [K02031]
* GSVR_20870: peptide ABC transporter ATP-binding protein [K02032]
* yidC (GSVR_44210): (GenBank) membrane protein insertase YidC [K03217]
* secE (GSVR_13520): (GenBank) protein translocase subunit SecE [K03073]
* secG (GSVR_18540): (GenBank) preprotein translocase subunit SecG [K03075]
* secY (GSVR_13850): (GenBank) protein translocase subunit SecY [K03076]
* yajC (GSVR_20920): (GenBank) preprotein translocase subunit YajC [K03210]
* secA (GSVR_14070): (GenBank) protein translocase subunit SecA [K03070; EC 7.4.2.8]
* ftsY (GSVR_43530): (GenBank) signal recognition particle receptor FtsY [K03110]
* ffh (GSVR_14780): (GenBank) signal recognition particle protein [K03106; EC 3.6.5.4]
